S47_minglc_871_04-11-2021 (andreas-wagner-uzh/community-assembly-2022): Flavonoid biosynthesis
Organism: an organism or community that the file does not name
3 reactions.
The model file names no subsystems; reactions are grouped by the subsystem or pathway that their identifiers have in BiGG, VMH, KEGG or MetaCyc, so a group may be only a fragment of its pathway.

reaction | equation | compartment | EC | gene rule | PMID
rxn07781 | Eriodictyol chalcone -> Eriodictyol | cytosol | - | - | -
flavanone,2-oxoglutarate:oxygen oxidoreductase (dehydrating) | O2 + 2-Oxoglutarate + Naringenin -> H2O + CO2 + Succinate + Apigenin | cytosol | - | - | -
rxn07782 | Homoeriodictyol chalcone -> Homoeriodictyol | cytosol | - | - | -